De Novo Triacylglycerol Biosynthesis TG(14:1(9Z)/18:1(9Z)/18:3(6Z,9Z,12Z)) (SMP0073242, PW074258)

Organism: Bos taurus
Category: Metabolic

Summary:
A triglyceride (TG, triacylglycerol, TAG, or triacylglyceride) is an ester derived from glycerol and three fatty acids. Triglycerides are the main constituents of body fat in humans and other animals, as well as vegetable fat. They are also present in the blood to enable the bidirectional transference of adipose fat and blood glucose from the liver, and are a major component of human skin oils (Wikipedia). De novo biosynthesis of triglycerides is also known as the phosphatidic acid pathway, and it is mainly associated with the liver and adipose tissue. All membrane-localized enzymes are coloured dark green in the image. First, dihydroxyacetone phosphate (or glycerone phosphate) from glycolysis is used by the cytosolic enzyme glycerol-3-phosphate dehydrogenase [NAD(+)] to synthesize sn-glycerol 3-phosphate. Second, the mitochondrial outer membrane enzyme glycerol-3-phosphate acyltransferase esterifies an acyl-group to the sn-1 position of sn-glycerol 3-phosphate to form 1-acyl-sn-glycerol 3-phosphate (lysophosphatidic acid or LPA). The next three steps are localized to the endoplasmic reticulum membrane. The enzyme 1-acyl-sn-glycerol-3-phosphate acyltransferase converts LPA into phosphatidic acid (1,2-diacyl-sn-glycerol 3-phosphate) by esterifying an acyl-group to the sn-2 position of the glycerol backbone. Next, magnesium-dependent phosphatidate phosphatase catalyzes the conversion of phosphatidic acid into diacylglycerol. Last, the enzyme diacylglycerol O-acyltransferase synthesizes triacylglycerol from diacylglycerol and a fatty acyl-CoA.

Steps:
1. NADH + Dihydroxyacetone phosphate + Hydrogen Ion => NAD + Glycerol 3-phosphate; catalyst: Glycerol-3-phosphate dehydrogenase [NAD(+)], cytoplasmic (GPD1)
2. Myristoleoyl-CoA + Glycerol 3-phosphate => Coenzyme A + LPA(14:1(9Z)/0:0); catalyst: Dihydroxyacetone phosphate acyltransferase (GNPAT)
3. Transport: LPA(14:1(9Z)/0:0) [Mitochondrial Outer Membrane] => LPA(14:1(9Z)/0:0) [Endoplasmic Reticulum Membrane]
4. Oleoyl-CoA + LPA(14:1(9Z)/0:0) => Coenzyme A + PA(14:1(9Z)/18:1(9Z)); catalyst: 1-acyl-sn-glycerol-3-phosphate acyltransferase alpha (AGPAT1)
5. Water + PA(14:1(9Z)/18:1(9Z)) => DG(14:1(9Z)/18:1(9Z)/0:0) + Phosphate; catalyst: Lipin 1 (LPIN1)
6. gamma-Linolenoyl-CoA + DG(14:1(9Z)/18:1(9Z)/0:0) => TG(14:1(9Z)/18:1(9Z)/18:3(6Z,9Z,12Z)) + Coenzyme A; catalyst: Diacylglycerol O-acyltransferase 1 (DGAT1)

Linked pathways:
Glycolysis via Dihydroxyacetone phosphate

Proteins:
Glycerol-3-phosphate dehydrogenase [NAD(+)], cytoplasmic (GPD1, Q5EA88); Dihydroxyacetone phosphate acyltransferase (GNPAT, A4IF87); Lipin 1 (LPIN1, E1BPE8); Diacylglycerol O-acyltransferase 1 (DGAT1, Q8MK44); 1-acyl-sn-glycerol-3-phosphate acyltransferase alpha (AGPAT1, Q95JH2)

Metabolites:
Coenzyme A; DG(14:1(9Z)/18:1(9Z)/0:0); Dihydroxyacetone phosphate; Glycerol 3-phosphate; Hydrogen Ion; LPA(14:1(9Z)/0:0); Myristoleoyl-CoA; NAD; NADH; Oleoyl-CoA; PA(14:1(9Z)/18:1(9Z)); Phosphate; TG(14:1(9Z)/18:1(9Z)/18:3(6Z,9Z,12Z)); Water; gamma-Linolenoyl-CoA